MetaCyc:3,8-divinyl-chlorophyllide a biosynthesis I (aerobic, light-dependent) in an organism or community that the file does not name
Subsystem of Model Exported from COBRA Toolbox (emilpaulitz/PCM), a genome-scale metabolic model of an organism or community that the file does not name. It holds 4 reactions and 6 genes.

reaction | equation | compartment | EC | gene rule | PMID
UPPD_h: uroporphyrinogen III decarboxylase d0 | 4 H+, proton + Uroporphyrinogen_III => 4 CO2, carbon dioxide + Coproporphyrinogen_III | chloroplast | 4.1.1.37 | ATBla_1_2G39650 or ATBla_1_3G24010 | -
CPPGO_h: coproporphyrinogen III oxidase d0 | O2, oxygen + 2 H+, proton + Coproporphyrinogen_III => 2 H2O, water + 2 CO2, carbon dioxide + Protoporphyrinogen_IX | chloroplast | 1.3.3.3 | ATBla_1_1G12410 or ATBla_1_4G13310 | -
R03222: protoporphyrinogen-IX:oxygen oxidoreductase | 3 O2, oxygen + Protoporphyrinogen_IX => 3 Hydrogen peroxide + Protoporphyrin | chloroplast | 1.3.3.4 | ATBla_1_4G11730 | -
MgPPOR_h2: magnesium-protoporphyrin IX monomethyl ester (oxidative) cyclase | NADPH + O2, oxygen + H+, proton + 13(1)-Hydroxy-magnesium-protoporphyrin IX 13-monomethyl ester => 2 H2O, water + NADP+ + 13(1)-Oxo-magnesium-protoporphyrin IX 13-monomethyl ester | chloroplast | 1.14.13.81 | ATBla_1_3G52390 | -

Genes: ATBla_1_4G11730, ATBla_1_2G39650, ATBla_1_3G24010, ATBla_1_1G12410, ATBla_1_4G13310, ATBla_1_3G52390